Anaplerotic Reactions in Kingella oralis ATCC 51147
Subsystem of EMBL GEMs Kingella oralis ATCC 51147, a genome-scale metabolic model of Kingella oralis ATCC 51147. It holds 5 reactions and 6 genes.
The model file names no subsystems; reactions are grouped by the subsystem or pathway that their identifiers have in BiGG, VMH, KEGG or MetaCyc, so a group may be only a fragment of its pathway.

- L-Malate + Nicotinamide adenine dinucleotide => CO2 + Nicotinamide adenine dinucleotide - reduced + Pyruvate in the cytosol. Malic enzyme (NAD) (EC 1.1.1.39), encoded by H3L93_RS07400 [WP_003794652_1].
- L-Malate + Nicotinamide adenine dinucleotide phosphate => CO2 + Nicotinamide adenine dinucleotide phosphate - reduced + Pyruvate in the cytosol. Malic enzyme (NADP) (EC 1.1.1.40), encoded by H3L93_RS05080 [WP_003796090_1].
- H2O + Diphosphate => H+ + 2 Phosphate in the cytosol. Inorganic diphosphatase (EC 3.6.1.1), encoded by surE [WP_003795566_1] or H3L93_RS05155 [WP_003795778_1] or ppx [WP_003796749_1].
- H2O + Inorganic triphosphate => H+ + Phosphate + Diphosphate in the cytosol. Inorganic triphosphatase (EC 3.6.1.25), encoded by surE [WP_003795566_1] or ppx [WP_003796749_1].
- CO2 + H2O + Phosphoenolpyruvate => H+ + Oxaloacetate + Phosphate in the cytosol. Phosphoenolpyruvate carboxylase (EC 4.1.1.31), encoded by ppc [WP_003793765_1].

Genes: H3L93_RS07400, H3L93_RS05080, surE, H3L93_RS05155, ppx, ppc